Thiamine metabolism in Ralstonia pseudosolanacearum GMI1000
Subsystem of Ralstonia_solanacearum_GMI1000_SEED_model (cdanielmachado/carveme_paper), a genome-scale metabolic model of Ralstonia pseudosolanacearum GMI1000. It holds 8 reactions and 9 genes.
The model file names no subsystems; reactions are grouped by the subsystem or pathway that their identifiers have in BiGG, VMH, KEGG or MetaCyc, so a group may be only a fragment of its pathway.

1. ATP:4-amino-5-hydroxymethyl-2-methylpyrimidine 5-phosphotransferase (rxn02484_c0), EC 2.7.1.49
   ATP + Toxopyrimidine <=> ADP + H+ + 4-Amino-5-phosphomethyl-2-methylpyrimidine  (cytosol_0)
   Genes: RS_RS00495

2. ATP:4-amino-2-methyl-5-phosphomethylpyrimidine phosphotransferase (rxn03108_c0), EC 2.7.4.7
   ATP + H+ + 4-Amino-5-phosphomethyl-2-methylpyrimidine <=> ADP + 4-Amino-2-methyl-5-diphosphomethylpyrimidine  (cytosol_0)
   Genes: RS_RS00495

3. 2 methyl 4 amino 5 hydroxymethylpyrimidine diphosphate 4 methyl 5 2 phosphoethyl thiazole 2 methyl 4 aminopyridine 5 methenyltransferase (rxn02305_c0), EC 2.5.1.3
   4-Methyl-5--2-phosphoethyl-thiazole + 4-Amino-2-methyl-5-diphosphomethylpyrimidine <=> PPi + Thiamine phosphate  (cytosol_0)
   Genes: RS_RS00530

4. thiamin monophosphate phosphohydrolase (rxn01539_c0), EC 3.1.3.-, 3.1.3.100, 3.1.3.2
   H2O + Thiamine phosphate => Phosphate + Thiamin  (cytosol_0)
   Genes: WP_011004393.1

5. ATP:thiamine phosphotransferase (rxn01538_c0), EC 2.7.1.89
   ATP + Thiamin <=> ADP + H+ + Thiamine phosphate  (cytosol_0)
   Genes: WP_011001189.1

6. ATP:thiamin-phosphate phosphotransferase (rxn00438_c0), EC 2.7.4.16
   ATP + H+ + Thiamine phosphate <=> ADP + TPP  (cytosol_0)
   Genes: RS_RS13850 or WP_011002675.1

7. glycine oxidase (rxn07295_c0), EC 1.4.3.19
   Glycine => 3 H+ + Iminoglycine  (cytosol_0)
   Genes: RS_RS00550

8. 1-Deoxy-D-xylulose-5-phosphate pyruvate-lyase (carboxylating) (rxn03909_c0), EC 2.2.1.7
   Pyruvate + H+ + Glyceraldehyde3-phosphate => CO2 + 1-deoxy-D-xylulose5-phosphate  (cytosol_0)
   Genes: RS_RS11150 or WP_011002149.1

Genes: RS_RS00530, RS_RS00495, WP_011004393.1, RS_RS00550, RS_RS11150, WP_011002149.1, RS_RS13850, WP_011002675.1, WP_011001189.1